D-Alanine metabolism in Arthrospira platensis (strain NIES-39 / IAM M-135)
Subsystem of Path2Models BMID000000142389, a genome-scale metabolic model of Arthrospira platensis (strain NIES-39 / IAM M-135). It holds 2 reactions and 2 genes.
The model assigns no subsystems; reactions are grouped by the KEGG pathway of their KEGG reaction, so a group may be only a fragment of its pathway. Arrows are two-way because the pipeline did not curate directions.

1. D-alanine:D-alanine ligase (ADP-forming) (MNXR614_i), EC 6.3.2.4
   H(+) + D-alanyl-D-alanine + ADP + phosphate <-> 2 D-alanine zwitterion + ATP  (intracellular)
   Genes: NIES39_A05590

2. alanine racemase (MNXR626_i), EC 5.1.1.1
   D-alanine zwitterion <-> L-alanine zwitterion  (intracellular)
   Genes: NIES39_E02910